# 2-Oxocarboxylic acid metabolism - Arthrobacter sp. YC-RL1
KEGG pathway ary01210
Organism: Arthrobacter sp. YC-RL1 (Prokaryotes > Bacteria > Actinomycetota > Arthrobacter)
Derived from the reference map by orthology, which does not show that the pathway is active here.
Class: Pathway map

Valine/isoleucine biosynthesis, pyruvate => valine / 2-oxobutanoate => isoleucine (module M00019, complete in this genome):
1. Pyruvate => (S)-2-Acetolactate. (S)-2-Acetolactate + CO2 <=> 2 Pyruvate (R00226, EC 2.2.1.6). Catalysed by acetolactate synthase I/II/III large subunit: ATC04_02315, ATC04_11045, ATC04_15155, ATC04_16825; acetolactate synthase I/III small subunit: ATC04_11040.
2. (S)-2-Acetolactate <=> 3-Hydroxy-3-methyl-2-oxobutanoic acid (R05071, EC 1.1.1.86). Catalysed by ketol-acid reductoisomerase: ATC04_11035.
3. 3-Hydroxy-3-methyl-2-oxobutanoic acid => (R)-2,3-Dihydroxy-3-methylbutanoate. (R)-2,3-Dihydroxy-3-methylbutanoate + NADP+ <=> 3-Hydroxy-3-methyl-2-oxobutanoic acid + NADPH + H+ (R04440, EC 1.1.1.86). Catalysed by ketol-acid reductoisomerase: ATC04_11035.
- Alternative to steps 2-3: (S)-2-Acetolactate => (R)-2,3-Dihydroxy-3-methylbutanoate. (R)-2,3-Dihydroxy-3-methylbutanoate + NADP+ <=> (S)-2-Acetolactate + NADPH + H+ (R04439, EC 1.1.1.86). Catalysed by ketol-acid reductoisomerase: ATC04_11035.
4. (R)-2,3-Dihydroxy-3-methylbutanoate => 3-Methyl-2-oxobutanoic acid. (R)-2,3-Dihydroxy-3-methylbutanoate <=> 3-Methyl-2-oxobutanoic acid + H2O (R04441, EC 4.2.1.9). Catalysed by dihydroxy-acid dehydratase: ATC04_11050, ATC04_11460.
5. 3-Methyl-2-oxobutanoic acid <=> L-Valine. L-Valine + 2-Oxoglutarate <=> 3-Methyl-2-oxobutanoic acid + L-Glutamate (R01214, EC 2.6.1.42). Catalysed by branched-chain amino acid aminotransferase: ATC04_10745.
6. New starting compound: 2-Oxobutanoate => (S)-2-Aceto-2-hydroxybutanoate. Pyruvate + 2-Oxobutanoate <=> (S)-2-Aceto-2-hydroxybutanoate + CO2 (R08648, EC 2.2.1.6). Catalysed by acetolactate synthase I/II/III large subunit: ATC04_02315, ATC04_11045, ATC04_15155, ATC04_16825; acetolactate synthase I/III small subunit: ATC04_11040.
7. (S)-2-Aceto-2-hydroxybutanoate <=> (R)-3-Hydroxy-3-methyl-2-oxopentanoate (R05069, EC 1.1.1.86). Catalysed by ketol-acid reductoisomerase: ATC04_11035.
8. (R)-3-Hydroxy-3-methyl-2-oxopentanoate => (R)-2,3-Dihydroxy-3-methylpentanoate. (R)-2,3-Dihydroxy-3-methylpentanoate + NADP+ <=> (R)-3-Hydroxy-3-methyl-2-oxopentanoate + NADPH + H+ (R05068, EC 1.1.1.86). Catalysed by ketol-acid reductoisomerase: ATC04_11035.
9. (R)-2,3-Dihydroxy-3-methylpentanoate => (S)-3-Methyl-2-oxopentanoic acid. (R)-2,3-Dihydroxy-3-methylpentanoate <=> (S)-3-Methyl-2-oxopentanoic acid + H2O (R05070, EC 4.2.1.9). Catalysed by dihydroxy-acid dehydratase: ATC04_11050, ATC04_11460.
10. (S)-3-Methyl-2-oxopentanoic acid <=> L-Isoleucine. L-Isoleucine + 2-Oxoglutarate <=> (S)-3-Methyl-2-oxopentanoic acid + L-Glutamate (R02199, EC 2.6.1.42). Catalysed by branched-chain amino acid aminotransferase: ATC04_10745.

Citrate cycle, first carbon oxidation, oxaloacetate => 2-oxoglutarate (module M00010, complete in this genome):
1. Oxaloacetate + Acetyl-CoA => Citrate. Citrate + CoA <=> Acetyl-CoA + H2O + Oxaloacetate (R00351, EC 2.3.3.1, 2.3.3.5). Catalysed by citrate synthase: gltA (ATC04_06795); 2-methylcitrate synthase: ATC04_12350.
2. Citrate => Isocitrate. Citrate <=> cis-Aconitate + H2O (R01325, EC 4.2.1.3). Catalysed by aconitate hydratase A / 2-methylisocitrate dehydratase: acnA (ATC04_07625). Then: Isocitrate <=> cis-Aconitate + H2O (R01900, EC 4.2.1.3). Catalysed by aconitate hydratase A / 2-methylisocitrate dehydratase: acnA. Alternatively: Citrate <=> Isocitrate (R01324, EC 4.2.1.3). Catalysed by aconitate hydratase A / 2-methylisocitrate dehydratase: acnA.
3. Isocitrate => 2-Oxoglutarate. Isocitrate + NADP+ <=> Oxalosuccinate + NADPH + H+ (R01899, EC 1.1.1.42). Catalysed by isocitrate dehydrogenase: ATC04_14860. Then: Oxalosuccinate <=> 2-Oxoglutarate + CO2 (R00268, EC 1.1.1.42). Catalysed by isocitrate dehydrogenase: ATC04_14860. Alternatively: Isocitrate + NADP+ <=> 2-Oxoglutarate + CO2 + NADPH + H+ (R00267, EC 1.1.1.42). Catalysed by isocitrate dehydrogenase: ATC04_14860.

Ornithine biosynthesis, glutamate => ornithine (module M00028, complete in this genome):
1. L-Glutamate => N-Acetyl-L-glutamate. Acetyl-CoA + L-Glutamate <=> CoA + N-Acetyl-L-glutamate (R00259, EC 2.3.1.1). Catalysed by amino-acid N-acetyltransferase: ATC04_17485; glutamate N-acetyltransferase / amino-acid N-acetyltransferase: ATC04_12485.
2. N-Acetyl-L-glutamate => N-Acetyl-L-glutamate 5-phosphate. ATP + N-Acetyl-L-glutamate <=> ADP + N-Acetyl-L-glutamate 5-phosphate (R02649, EC 2.7.2.8). Catalysed by acetylglutamate kinase: ATC04_12480.
3. N-Acetyl-L-glutamate 5-phosphate => N-Acetyl-L-glutamate 5-semialdehyde. N-Acetyl-L-glutamate 5-semialdehyde + Orthophosphate + NADP+ <=> N-Acetyl-L-glutamate 5-phosphate + NADPH + H+ (R03443, EC 1.2.1.38). Catalysed by N-acetyl-gamma-glutamyl-phosphate reductase: ATC04_12490.
4. N-Acetyl-L-glutamate 5-semialdehyde => N-Acetylornithine. N-Acetylornithine + 2-Oxoglutarate <=> N-Acetyl-L-glutamate 5-semialdehyde + L-Glutamate (R02283, EC 2.6.1.11). Catalysed by acetylornithine/N-succinyldiaminopimelate aminotransferase: argD (ATC04_12475).
5. N-Acetylornithine => L-Ornithine. N-Acetylornithine + H2O <=> Acetate + L-Ornithine (R00669, EC 3.5.1.16). Catalysed by acetylornithine deacetylase: ATC04_13065. Alternatively: N-Acetylornithine + L-Glutamate <=> L-Ornithine + N-Acetyl-L-glutamate (R02282, EC 2.3.1.35). Catalysed by glutamate N-acetyltransferase / amino-acid N-acetyltransferase: ATC04_12485.

Leucine biosynthesis, 2-oxoisovalerate => 2-oxoisocaproate (module M00432, complete in this genome):
1. 3-Methyl-2-oxobutanoic acid + Acetyl-CoA => alpha-Isopropylmalate. alpha-Isopropylmalate + CoA <=> Acetyl-CoA + 3-Methyl-2-oxobutanoic acid + H2O (R01213, EC 2.3.3.13). Catalysed by 2-isopropylmalate synthase: ATC04_09465.
2. alpha-Isopropylmalate => (2R,3S)-3-Isopropylmalate. alpha-Isopropylmalate <=> 2-Isopropylmaleate + H2O (R03968, EC 4.2.1.33). Catalysed by 3-isopropylmalate/(R)-2-methylmalate dehydratase large subunit: ATC04_10685; 3-isopropylmalate/(R)-2-methylmalate dehydratase small subunit: ATC04_10680. Then: (2R,3S)-3-Isopropylmalate <=> 2-Isopropylmaleate + H2O (R04001, EC 4.2.1.33). Catalysed by 3-isopropylmalate/(R)-2-methylmalate dehydratase large subunit: ATC04_10685; 3-isopropylmalate/(R)-2-methylmalate dehydratase small subunit: ATC04_10680.
3. (2R,3S)-3-Isopropylmalate => 4-Methyl-2-oxopentanoate. (2R,3S)-3-Isopropylmalate + NAD+ <=> (2S)-2-Isopropyl-3-oxosuccinate + NADH + H+ (R04426, EC 1.1.1.85). Catalysed by 3-isopropylmalate dehydrogenase: ATC04_10750. Then: 4-Methyl-2-oxopentanoate + CO2 <=> (2S)-2-Isopropyl-3-oxosuccinate (R01652). Non-enzymatic.

Isoleucine biosynthesis, pyruvate => 2-oxobutanoate (module M00535, partly present):
1. Pyruvate => (R)-2-Methylmalate. Reaction R07399. No gene is listed for this step.
2. (R)-2-Methylmalate => 2-Methylmaleate. (R)-2-Methylmalate <=> 2-Methylmaleate + H2O (R03896, EC 4.2.1.35). Catalysed by 3-isopropylmalate/(R)-2-methylmalate dehydratase large subunit: ATC04_10685; 3-isopropylmalate/(R)-2-methylmalate dehydratase small subunit: ATC04_10680.
3. 2-Methylmaleate => D-erythro-3-Methylmalate. 2-Methylmaleate + H2O <=> D-erythro-3-Methylmalate (R03898, EC 4.2.1.35). Catalysed by 3-isopropylmalate/(R)-2-methylmalate dehydratase large subunit: ATC04_10685; 3-isopropylmalate/(R)-2-methylmalate dehydratase small subunit: ATC04_10680.
4. D-erythro-3-Methylmalate => 2-Oxobutanoate. 2-Oxobutanoate + CO2 + NADH + H+ <=> D-erythro-3-Methylmalate + NAD+ (R00994, EC 1.1.1.85). Catalysed by 3-isopropylmalate dehydrogenase: ATC04_10750.

Further reactions:
- L-Aspartate => 4-Phospho-L-aspartate. ATP + L-Aspartate <=> ADP + 4-Phospho-L-aspartate (R00480, EC 2.7.2.4). Catalysed by aspartate kinase: ATC04_16465.
- 4-Phospho-L-aspartate => L-Aspartate 4-semialdehyde. L-Aspartate 4-semialdehyde + Orthophosphate + NADP+ <=> 4-Phospho-L-aspartate + NADPH + H+ (R02291, EC 1.2.1.11). Catalysed by aspartate-semialdehyde dehydrogenase: ATC04_05920.
- 2-Oxoglutarate <=> L-Glutamate. L-Alanine + 2-Oxoglutarate <=> Pyruvate + L-Glutamate (R00258, EC 2.6.1.2). Catalysed by alanine-synthesizing transaminase: ATC04_06495.
- Links 2-Oxoglutarate + L-Phenylalanine and L-Glutamate + Phenylpyruvate. L-Phenylalanine + 2-Oxoglutarate <=> Phenylpyruvate + L-Glutamate (R00694, EC 2.6.1.1). Catalysed by aspartate aminotransferase: ATC04_06010.
- Links 2-Oxoglutarate + L-Tyrosine and L-Glutamate + 3-(4-Hydroxyphenyl)pyruvate. L-Tyrosine + 2-Oxoglutarate <=> 3-(4-Hydroxyphenyl)pyruvate + L-Glutamate (R00734, EC 2.6.1.1). Catalysed by aspartate aminotransferase: ATC04_06010.
- 2-Oxoglutarate => Succinyl-CoA. 2-Oxoglutarate + CoA + NAD+ <=> Succinyl-CoA + CO2 + NADH + H+ (R08549, EC 1.2.1.105). Catalysed by dihydrolipoyl dehydrogenase: ATC04_07490; multifunctional 2-oxoglutarate metabolism enzyme: kgd (ATC04_11945).
- 2-Oxoadipate => Glutaryl-CoA. 2-Oxoadipate + CoA + NAD+ <=> Glutaryl-CoA + CO2 + NADH + H+ (R01933, EC 1.2.1.-). Catalysed by dihydrolipoyl dehydrogenase: ATC04_07490.
- 2-Oxoadipate <=> L-2-Aminoadipate. L-2-Aminoadipate + 2-Oxoglutarate <=> 2-Oxoadipate + L-Glutamate (R01939, EC 2.6.1.39). Catalysed by 2-aminoadipate transaminase: ATC04_03555.
- Pyruvate => Acetyl-CoA. Pyruvate + CoA + NAD+ <=> Acetyl-CoA + CO2 + NADH + H+ (R00209, EC 1.2.1.104). Catalysed by pyruvate dehydrogenase E1 component: ATC04_10280; dihydrolipoyl dehydrogenase: ATC04_07490; pyruvate dehydrogenase E2 component (dihydrolipoyllysine-residue acetyltransferase): ATC04_07485.
- 3-Methyl-2-oxobutanoic acid => 2-Methylpropanoyl-CoA. 3-Methyl-2-oxobutanoic acid + CoA + NAD+ <=> 2-Methylpropanoyl-CoA + CO2 + NADH + H+ (R01210, EC 1.2.1.25). Catalysed by 2-oxoisovalerate dehydrogenase E1 component subunit alpha: ATC04_03245, ATC04_05480, ATC04_13280; 2-oxoisovalerate dehydrogenase E1 component subunit beta: ATC04_03250, ATC04_05485, ATC04_13275; dihydrolipoyl dehydrogenase: ATC04_07490; 2-oxoisovalerate dehydrogenase E2 component (dihydrolipoyl transacylase): ATC04_03255, ATC04_05490, ATC04_13270.
- 2-Oxobutanoate <=> (S)-2-Aminobutanoate. (S)-2-Aminobutanoate + 2-Oxoglutarate <=> 2-Oxobutanoate + L-Glutamate (R10991, EC 2.6.1.42). Catalysed by branched-chain amino acid aminotransferase: ATC04_10745.
- (S)-3-Methyl-2-oxopentanoic acid => (S)-2-Methylbutanoyl-CoA. (S)-3-Methyl-2-oxopentanoic acid + CoA + NAD+ <=> (S)-2-Methylbutanoyl-CoA + CO2 + NADH + H+ (R03171, EC 1.2.1.25). Catalysed by 2-oxoisovalerate dehydrogenase E1 component subunit alpha: ATC04_03245, ATC04_05480, ATC04_13280; 2-oxoisovalerate dehydrogenase E1 component subunit beta: ATC04_03250, ATC04_05485, ATC04_13275; dihydrolipoyl dehydrogenase: ATC04_07490; 2-oxoisovalerate dehydrogenase E2 component (dihydrolipoyl transacylase): ATC04_03255, ATC04_05490, ATC04_13270.
- Oxaloacetate <=> L-Aspartate. L-Aspartate + 2-Oxoglutarate <=> Oxaloacetate + L-Glutamate (R00355, EC 2.6.1.1). Catalysed by aspartate aminotransferase: ATC04_06010.
- alpha-Isopropylmalate => (2R,3S)-3-Isopropylmalate. (2R,3S)-3-Isopropylmalate <=> alpha-Isopropylmalate (R10170, EC 4.2.1.33). Catalysed by 3-isopropylmalate/(R)-2-methylmalate dehydratase large subunit: ATC04_10685; 3-isopropylmalate/(R)-2-methylmalate dehydratase small subunit: ATC04_10680.
- (2R,3S)-3-Isopropylmalate => 4-Methyl-2-oxopentanoate. (2R,3S)-3-Isopropylmalate + NAD+ <=> 4-Methyl-2-oxopentanoate + CO2 + NADH + H+ (R10052, EC 1.1.1.85). Catalysed by 3-isopropylmalate dehydrogenase: ATC04_10750.
- 4-Methyl-2-oxopentanoate <=> L-Leucine. L-Leucine + 2-Oxoglutarate <=> 4-Methyl-2-oxopentanoate + L-Glutamate (R01090, EC 2.6.1.42). Catalysed by branched-chain amino acid aminotransferase: ATC04_10745.
- 4-Methyl-2-oxopentanoate => 3-Methylbutanoyl-CoA. 4-Methyl-2-oxopentanoate + CoA + NAD+ <=> 3-Methylbutanoyl-CoA + CO2 + NADH + H+ (R01651, EC 1.2.1.25). Catalysed by 2-oxoisovalerate dehydrogenase E1 component subunit alpha: ATC04_03245, ATC04_05480, ATC04_13280; 2-oxoisovalerate dehydrogenase E1 component subunit beta: ATC04_03250, ATC04_05485, ATC04_13275; dihydrolipoyl dehydrogenase: ATC04_07490; 2-oxoisovalerate dehydrogenase E2 component (dihydrolipoyl transacylase): ATC04_03255, ATC04_05490, ATC04_13270.
- L-Alanine <=> Pyruvate. L-Alanine + Glyoxylate <=> Pyruvate + Glycine (R00369, EC 2.6.1.44, 2.6.1.-). Catalysed by alanine-glyoxylate transaminase / serine-glyoxylate transaminase / serine-pyruvate transaminase: ATC04_13010; 2-aminoadipate transaminase: ATC04_03555.
- 2-(2'-Methylthio)ethylmalic acid <=> 3-(2'-Methylthio)ethylmalic acid (R08620, EC 4.2.1.170). Catalysed by 3-isopropylmalate/(R)-2-methylmalate dehydratase large subunit: ATC04_10685.
- Links 2-Oxo-5-methylthiopentanoic acid and Homomethionine. 2-Oxo-5-methylthiopentanoic acid + L-Amino acid <=> Homomethionine + 2-Oxo acid (R08622, EC 2.6.1.-). Catalysed by branched-chain amino acid aminotransferase: ATC04_10745.
- 2-(3'-Methylthio)propylmalic acid <=> 3-(3'-Methylthio)propylmalic acid (R08624, EC 4.2.1.170). Catalysed by 3-isopropylmalate/(R)-2-methylmalate dehydratase large subunit: ATC04_10685.
- Links 2-Oxo-6-methylthiohexanoic acid and Dihomomethionine. 2-Oxo-6-methylthiohexanoic acid + L-Amino acid <=> Dihomomethionine + 2-Oxo acid (R08626, EC 2.6.1.-). Catalysed by branched-chain amino acid aminotransferase: ATC04_10745.
- 2-(4'-Methylthio)butylmalic acid <=> 3-(4'-Methylthio)butylmalic acid (R08628, EC 4.2.1.170). Catalysed by 3-isopropylmalate/(R)-2-methylmalate dehydratase large subunit: ATC04_10685.
- 2-(5'-Methylthio)pentylmalic acid <=> 3-(5'-Methylthio)pentylmalic acid (R08634, EC 4.2.1.170). Catalysed by 3-isopropylmalate/(R)-2-methylmalate dehydratase large subunit: ATC04_10685.
- 2-(6'-Methylthio)hexylmalic acid <=> 3-(6'-Methylthio)hexylmalic acid (R08641, EC 4.2.1.170). Catalysed by 3-isopropylmalate/(R)-2-methylmalate dehydratase large subunit: ATC04_10685.
- 2-(7'-Methylthio)heptylmalic acid <=> 3-(7'-Methylthio)heptylmalic acid (R08645, EC 4.2.1.170). Catalysed by 3-isopropylmalate/(R)-2-methylmalate dehydratase large subunit: ATC04_10685.

Modules complete in this genome:
- Valine/isoleucine biosynthesis, pyruvate => valine / 2-oxobutanoate => isoleucine (M00019)
- Ornithine biosynthesis, glutamate => ornithine (M00028)
- Citrate cycle, first carbon oxidation, oxaloacetate => 2-oxoglutarate (M00010)
- Citrate cycle, second carbon oxidation, 2-oxoglutarate => oxaloacetate (M00011)
- Leucine biosynthesis, 2-oxoisovalerate => 2-oxoisocaproate (M00432)
- Pyruvate oxidation, pyruvate => acetyl-CoA (M00307)
